A KEGG organism pathway
Organism: Vibrio qinghaiensis (Prokaryotes > Bacteria > other Gammaproteobacteria > Vibrio) (part 6 of 8)
Projected from a reference pathway through KEGG orthologs, so not all of it need apply to this organism.

## Further reactions
  1-Dephospho-KDO2-lipid A <=> 1-PEtN-KDO2-lipid A. Phosphatidylethanolamine + 1-Dephospho-KDO2-lipid A <=> Diacylglycerol + 1-PEtN-KDO2-lipid A (R12202, EC 2.7.8.43). Catalysed by lipid A ethanolaminephosphotransferase: CCZ37_04425.
  4'-Dephosphorylated 1-PEtN-KDO-lipid A <=> H. pylori KDO-lipid A. 4'-Dephosphorylated 1-PEtN-KDO-lipid A + H2O <=> H. pylori KDO-lipid A + (R)-3-(Tetradecanoyloxy)hexadecanoic acid (R12204, EC 3.1.1.-). Catalysed by lipid A 3-O-deacylase: CCZ37_04815.
  L-Serine <=> Pyruvate. L-Serine <=> Pyruvate + Ammonia (R00220, EC 4.3.1.17, 4.3.1.19). Catalysed by L-serine dehydratase: CCZ37_06840, CCZ37_08100; threonine dehydratase: ilvA.
  8-Amino-7-(carboxyamino)nonanoate <=> Dethiobiotin. 8-Amino-7-(carboxyamino)nonanoate + ATP <=> Dethiobiotin + ADP + Orthophosphate (R12934, EC 6.3.3.3). Catalysed by dethiobiotin synthetase: CCZ37_04655.
  Decaprenol phosphate + UDP-N-acetyl-D-glucosamine <=> GlcNAc-pyrophosphoryldecaprenol. UDP-N-acetyl-D-glucosamine + Decaprenol phosphate <=> UMP + GlcNAc-pyrophosphoryldecaprenol (R12075, EC 2.7.8.35). Catalysed by UDP-GlcNAc:undecaprenyl-phosphate/decaprenyl-phosphate GlcNAc-1-phosphate transferase: wecA (CCZ37_12225).
  1D-myo-Inositol 3-phosphate <=> myo-Inositol. 1D-myo-Inositol 3-phosphate + H2O <=> myo-Inositol + Orthophosphate (R01187, EC 3.1.3.25). Catalysed by myo-inositol-1(or 4)-monophosphatase: CCZ37_03285.
  (S)-Malate <=> Pyruvate + CO2. (S)-Malate + NADP+ <=> Pyruvate + CO2 + NADPH + H+ (R00216, EC 1.1.1.40). Catalysed by malate dehydrogenase (oxaloacetate-decarboxylating)(NADP+): CCZ37_11925.
  UDP-alpha-D-galactose <=> UDP-glucose. UDP-glucose <=> UDP-alpha-D-galactose (R00291, EC 5.1.3.2). Catalysed by UDP-glucose 4-epimerase: galE (CCZ37_14965).
  sn-Glycerol 3-phosphate <=> 1-Acyl-sn-glycerol 3-phosphate. sn-Glycerol 3-phosphate + Acyl-CoA <=> 1-Acyl-sn-glycerol 3-phosphate + CoA (R00851, EC 2.3.1.15). Catalysed by glycerol-3-phosphate O-acyltransferase: plsB (CCZ37_00785).
  1-Acyl-sn-glycerol 3-phosphate <=> Phosphatidate. Phosphatidate + CoA <=> 1-Acyl-sn-glycerol 3-phosphate + Acyl-CoA (R02241, EC 2.3.1.51). Catalysed by 1-acyl-sn-glycerol-3-phosphate acyltransferase: CCZ37_11095.
  (S)-1-Pyrroline-5-carboxylate <=> L-Proline. L-Proline + NAD+ <=> (S)-1-Pyrroline-5-carboxylate + NADH + H+ (R01248, EC 1.5.1.2). Catalysed by pyrroline-5-carboxylate reductase: CCZ37_01830.
  1,6-Anhydro-N-acetyl-beta-muramate <=> N-Acetylmuramic acid 6-phosphate. ATP + 1,6-Anhydro-N-acetyl-beta-muramate + H2O <=> ADP + N-Acetylmuramic acid 6-phosphate (R12755, EC 2.7.1.170). Catalysed by anhydro-N-acetylmuramic acid kinase: CCZ37_03040.
  Prephenate <=> 3-(4-Hydroxyphenyl)pyruvate. Prephenate + NAD+ <=> 3-(4-Hydroxyphenyl)pyruvate + CO2 + NADH + H+ (R01728, EC 1.3.1.12). Catalysed by chorismate mutase / prephenate dehydrogenase: tyrA.
  Prephenate <=> L-Arogenate. Oxaloacetate + L-Arogenate <=> L-Aspartate + Prephenate (R01731, EC 2.6.1.57). Catalysed by aromatic-amino-acid transaminase: CCZ37_06955.
  Isocitrate <=> Citrate. Citrate <=> Isocitrate (R01324, EC 4.2.1.3). Catalysed by aconitate hydratase 2 / 2-methylisocitrate dehydratase: acnB.
  alpha-D-Glucose 6-phosphate <=> D-Glucose 1-phosphate. D-Glucose 1-phosphate <=> alpha-D-Glucose 6-phosphate (R00959, EC 5.4.2.2). Catalysed by phosphoglucomutase: CCZ37_09095.
  L-Ornithine <=> D-Ornithine (R00672, EC 5.1.1.10). Catalysed by amino-acid racemase: alr.
  L-Arogenate <=> L-Phenylalanine. L-Arogenate <=> L-Phenylalanine + H2O + CO2 (R00691, EC 4.2.1.51). Catalysed by chorismate mutase / prephenate dehydratase: CCZ37_03105.
  UDP-2-acetamido-4-amino-2,4,6-trideoxy-alpha-D-glucose <=> UDP-N,N'-diacetylbacillosamine. UDP-2-acetamido-4-amino-2,4,6-trideoxy-alpha-D-glucose + Acetyl-CoA <=> UDP-N,N'-diacetylbacillosamine + CoA (R10099, EC 2.3.1.203). Catalysed by UDP-N-acetylbacillosamine N-acetyltransferase: CCZ37_12405.
  N-Acetyl-D-glucosamine <=> N-Acetyl-D-glucosamine 6-phosphate. ATP + N-Acetyl-D-glucosamine <=> ADP + N-Acetyl-D-glucosamine 6-phosphate (R01201, EC 2.7.1.59). Catalysed by N-acetylglucosamine kinase: CCZ37_06510.
  Hexadecanoic acid <=> Palmitoyl-CoA. ATP + Hexadecanoic acid + CoA <=> AMP + Palmitoyl-CoA + Diphosphate (R01280, EC 6.2.1.3). Catalysed by long-chain-fatty-acid---CoA ligase: CCZ37_08210, CCZ37_10230, CCZ37_10890.
  D-Ribose 5-phosphate <=> 5-Phospho-alpha-D-ribose 1-diphosphate. ATP + D-Ribose 5-phosphate <=> AMP + 5-Phospho-alpha-D-ribose 1-diphosphate (R01049, EC 2.7.6.1). Catalysed by ribose-phosphate pyrophosphokinase: CCZ37_09480.
  2-Oxoadipate <=> Glutaryl-CoA. 2-Oxoadipate + CoA + NAD+ <=> Glutaryl-CoA + CO2 + NADH + H+ (R01933, EC 1.2.1.-). Catalysed by dihydrolipoyl dehydrogenase: lpdA, CCZ37_11735; 2-oxoglutarate dehydrogenase E2 component (dihydrolipoamide succinyltransferase): CCZ37_09050.
  Malonyl-[acyl-carrier protein] + Hexadecanoyl-[acp] <=> 3-Oxostearoyl-[acp]. Hexadecanoyl-[acp] + Malonyl-[acyl-carrier protein] <=> 3-Oxostearoyl-[acp] + Acyl-carrier protein + CO2 (R07762, EC 2.3.1.179, 2.3.1.41). Catalysed by 3-oxoacyl-[acyl-carrier-protein] synthase I: CCZ37_09155; 3-oxoacyl-[acyl-carrier-protein] synthase II: CCZ37_08720.
  3-Oxostearoyl-[acp] <=> (3R)-3-Hydroxyoctadecanoyl-[acyl-carrier protein]. 3-Oxostearoyl-[acp] + NADPH + H+ <=> (3R)-3-Hydroxyoctadecanoyl-[acyl-carrier protein] + NADP+ (R07763, EC 1.1.1.100). Catalysed by 3-oxoacyl-[acyl-carrier protein] reductase: fabG.
  (3R)-3-Hydroxyoctadecanoyl-[acyl-carrier protein] <=> (2E)-Octadecenoyl-[acp]. (3R)-3-Hydroxyoctadecanoyl-[acyl-carrier protein] <=> (2E)-Octadecenoyl-[acp] + H2O (R07764, EC 2.3.1.-, 4.2.1.-). Catalysed by 3-hydroxyacyl-[acyl-carrier-protein] dehydratase: fabZ.
  CoA <=> Acyl-carrier protein. CoA + Apo-[acyl-carrier protein] <=> Adenosine 3',5'-bisphosphate + Acyl-carrier protein (R01625, EC 2.7.8.7). Catalysed by holo-[acyl-carrier protein] synthase: CCZ37_10755; enterobactin synthetase component D / holo-[acyl-carrier protein] synthase: CCZ37_04310, CCZ37_18060.
  Pantetheine 4'-phosphate <=> Dephospho-CoA. Dephospho-CoA + H2O <=> Pantetheine 4'-phosphate + AMP (R03036, EC 3.6.1.9). Catalysed by nucleoside triphosphate diphosphatase: CCZ37_10735.
  Acetoacetyl-CoA <=> Acetoacetate. ATP + Acetoacetate + CoA <=> AMP + Diphosphate + Acetoacetyl-CoA (R01357, EC 6.2.1.16). Catalysed by acetoacetyl-CoA synthetase: CCZ37_18005.
  (S)-3-Hydroxybutanoyl-CoA <=> (R)-3-Hydroxybutanoyl-CoA (R03276, EC 5.1.2.3). Catalysed by 3-hydroxyacyl-CoA dehydrogenase / enoyl-CoA hydratase / 3-hydroxybutyryl-CoA epimerase: CCZ37_08365; 3-hydroxyacyl-CoA dehydrogenase / enoyl-CoA hydratase / 3-hydroxybutyryl-CoA epimerase / enoyl-CoA isomerase: fadB.
  (R)-3-Hydroxybutanoyl-CoA <=> Poly-beta-hydroxybutyrate. n (R)-3-Hydroxybutanoyl-CoA <=> Poly-beta-hydroxybutyrate + n CoA (R04254, EC 2.3.1.304). Catalysed by poly[(R)-3-hydroxyalkanoate] polymerase subunit PhaC: CCZ37_17605.
  Crotonoyl-CoA <=> Butanoyl-CoA. Butanoyl-CoA + NAD+ <=> Crotonoyl-CoA + NADH + H+ (R01171, EC 1.3.1.44). Catalysed by enoyl-[acyl-carrier protein] reductase / trans-2-enoyl-CoA reductase (NAD+): CCZ37_05155, CCZ37_14925.
  Propanoyl-CoA <=> Propanoyl phosphate. Propanoyl-CoA + Orthophosphate <=> Propanoyl phosphate + CoA (R00921, EC 2.3.1.8). Catalysed by phosphate acetyltransferase: CCZ37_04575.
  Propanoyl-CoA <=> 2-Methylacetoacetyl-CoA. Propanoyl-CoA + Acetyl-CoA <=> CoA + 2-Methylacetoacetyl-CoA (R00927, EC 2.3.1.16). Catalysed by acetyl-CoA acyltransferase: fadI, fadA.
  Fumarate <=> L-Aspartate. L-Aspartate <=> Fumarate + Ammonia (R00490, EC 4.3.1.1). Catalysed by aspartate ammonia-lyase: aspA (CCZ37_12005).
  L-Glutamate <=> L-Glutamine. L-Glutamine + H2O <=> L-Glutamate + Ammonia (R00256, EC 3.5.1.2, 6.3.5.5). Catalysed by glutaminase: CCZ37_01800; carbamoyl-phosphate synthase large subunit: carB; carbamoyl-phosphate synthase small subunit: CCZ37_10455.
  L-Glutamate <=> D-Glutamate (R00260, EC 5.1.1.3). Catalysed by glutamate racemase: CCZ37_00925.
  2-Oxoglutarate <=> L-Glutamate. 2 L-Glutamate + NADP+ <=> L-Glutamine + 2-Oxoglutarate + NADPH + H+ (R00114, EC 1.4.1.13). Catalysed by glutamate synthase (NADPH) large chain: CCZ37_10375, CCZ37_10385; glutamate synthase (NADPH) small chain: gltD, CCZ37_10390.
  L-Glutamate <=> (S)-1-Pyrroline-5-carboxylate. (S)-1-Pyrroline-5-carboxylate + NAD+ + 2 H2O <=> L-Glutamate + NADH + H+ (R00707, EC 1.2.1.88). Catalysed by RHH-type transcriptional regulator, proline utilization regulon repressor / proline dehydrogenase / delta 1-pyrroline-5-carboxylate dehydrogenase: CCZ37_18620.
  2-Oxoglutarate <=> L-Glutamate. L-Glutamate + NAD+ + H2O <=> 2-Oxoglutarate + Ammonia + NADH + H+ (R00243, EC 1.4.1.2). Catalysed by glutamate dehydrogenase: CCZ37_06320.
  (4R)-4-Hydroxy-2-oxoglutarate <=> L-erythro-4-Hydroxyglutamate. L-erythro-4-Hydroxyglutamate + 2-Oxoglutarate <=> (4R)-4-Hydroxy-2-oxoglutarate + L-Glutamate (R05052, EC 2.6.1.1). Catalysed by aspartate aminotransferase: CCZ37_15395.
  L-erythro-4-Hydroxyglutamate <=> L-1-Pyrroline-3-hydroxy-5-carboxylate. L-1-Pyrroline-3-hydroxy-5-carboxylate + NAD+ + 2 H2O <=> L-erythro-4-Hydroxyglutamate + NADH + H+ (R04444, EC 1.2.1.88). Catalysed by RHH-type transcriptional regulator, proline utilization regulon repressor / proline dehydrogenase / delta 1-pyrroline-5-carboxylate dehydrogenase: CCZ37_18620.
  L-erythro-4-Hydroxyglutamate <=> L-1-Pyrroline-3-hydroxy-5-carboxylate. L-1-Pyrroline-3-hydroxy-5-carboxylate + NADP+ + 2 H2O <=> L-erythro-4-Hydroxyglutamate + NADPH + H+ (R04445, EC 1.2.1.88). Catalysed by RHH-type transcriptional regulator, proline utilization regulon repressor / proline dehydrogenase / delta 1-pyrroline-5-carboxylate dehydrogenase: CCZ37_18620.
  L-erythro-4-Hydroxyglutamate <=> L-4-Hydroxyglutamate semialdehyde. L-erythro-4-Hydroxyglutamate + NADH + H+ <=> L-4-Hydroxyglutamate semialdehyde + NAD+ + H2O (R05051, EC 1.2.1.88). Catalysed by RHH-type transcriptional regulator, proline utilization regulon repressor / proline dehydrogenase / delta 1-pyrroline-5-carboxylate dehydrogenase: CCZ37_18620.
  L-Serine + Glyoxylate <=> Glycine + Hydroxypyruvate. L-Serine + Pyruvate <=> Hydroxypyruvate + L-Alanine (R00585, EC 2.6.1.51). Catalysed by alanine-glyoxylate transaminase / serine-glyoxylate transaminase / serine-pyruvate transaminase: CCZ37_01435.
  Pyridoxine <=> Pyridoxine phosphate. ATP + Pyridoxine <=> ADP + Pyridoxine phosphate (R01909, EC 2.7.1.35). Catalysed by pyridoxine kinase: CCZ37_12155.
  Glycine <=> L-2-Amino-3-oxobutanoic acid. Acetyl-CoA + Glycine <=> CoA + L-2-Amino-3-oxobutanoic acid (R00371, EC 2.3.1.29). Catalysed by glycine C-acetyltransferase: CCZ37_14635.
  Glycine <=> L-Threonine. L-Threonine <=> Glycine + Acetaldehyde (R00751, EC 4.1.2.48). Catalysed by threonine aldolase: CCZ37_14985.
  L-Threonine <=> L-2-Amino-3-oxobutanoic acid. L-Threonine + NAD+ <=> L-2-Amino-3-oxobutanoic acid + NADH + H+ (R01465, EC 1.1.1.103). Catalysed by threonine 3-dehydrogenase: CCZ37_14640.
  Ammonia <=> Carbamoyl phosphate. ATP + Ammonia + HCO3- <=> ADP + Carbamoyl phosphate + H2O (R00150, EC 2.7.2.2). Catalysed by carbamate kinase: arcC (CCZ37_12030).
  L-Aspartate <=> D-Aspartate (R00491, EC 5.1.1.13). Catalysed by aspartate racemase: CCZ37_17365.
  Pyruvate <=> (S)-Lactate. (S)-Lactate + 2 Ferricytochrome c <=> Pyruvate + 2 Ferrocytochrome c + 2 H+ (R00196, EC 1.1.2.3). Catalysed by L-lactate dehydrogenase (cytochrome): lldD (CCZ37_13960).
  Acetate <=> Acetyl adenylate. ATP + Acetate <=> Diphosphate + Acetyl adenylate (R00316, EC 6.2.1.1). Catalysed by acetyl-CoA synthetase: acs.
  Acetyl adenylate <=> Acetyl-CoA. Acetyl adenylate + CoA <=> AMP + Acetyl-CoA (R00236, EC 6.2.1.1). Catalysed by acetyl-CoA synthetase: acs.
  Acetyl phosphate <=> Acetate. Acetyl phosphate + H2O <=> Acetate + Orthophosphate (R00317, EC 3.6.1.7). Catalysed by acylphosphatase: CCZ37_06200.
  Pyruvate <=> Acetyl-CoA. Pyruvate + CoA + NAD+ <=> Acetyl-CoA + CO2 + NADH + H+ (R00209, EC 1.2.1.104). Catalysed by pyruvate dehydrogenase E1 component: aceE (CCZ37_02455); dihydrolipoyl dehydrogenase: lpdA, CCZ37_11735; pyruvate dehydrogenase E2 component (dihydrolipoyllysine-residue acetyltransferase): aceF (CCZ37_02460).
  Pyruvate <=> Acetyl-CoA. Acetyl-CoA + Formate <=> CoA + Pyruvate (R00212, EC 2.3.1.54). Catalysed by formate C-acetyltransferase: pflB (CCZ37_04820).
  Pyruvate <=> (R)-Lactate. (R)-Lactate + Acceptor <=> Pyruvate + Reduced acceptor (R00297, EC 1.1.99.6). Catalysed by D-lactate dehydrogenase: CCZ37_13955.
  Pyruvate <=> (R)-Lactate. (R)-Lactate + NAD+ <=> Pyruvate + NADH + H+ (R00704, EC 1.1.1.28). Catalysed by D-lactate dehydrogenase: CCZ37_14345.
  Pyruvate <=> L-Cysteine. L-Cysteine + H2O <=> Hydrogen sulfide + Pyruvate + Ammonia (R00782, EC 4.4.1.13). Catalysed by cysteine-S-conjugate beta-lyase: CCZ37_05795.
  L-Cystine <=> Thiocysteine. L-Cystine + H2O <=> Pyruvate + Ammonia + Thiocysteine (R02408, EC 4.4.1.13). Catalysed by cysteine-S-conjugate beta-lyase: CCZ37_05795.
  L-Cysteate <=> 3-Sulfopyruvate. L-Cysteate + 2-Oxoglutarate <=> 3-Sulfopyruvate + L-Glutamate (R02433, EC 2.6.1.1). Catalysed by aspartate aminotransferase: CCZ37_15395.
  Pyruvate <=> Mercaptopyruvate. Mercaptopyruvate + Thioredoxin <=> Hydrogen sulfide + Pyruvate + Thioredoxin disulfide (R03105, EC 2.8.1.2). Catalysed by thiosulfate/3-mercaptopyruvate sulfurtransferase: CCZ37_15485.
  L-Cysteine <=> D-Cysteine (R00903, EC 5.1.1.10). Catalysed by amino-acid racemase: alr.
  3-Sulfinylpyruvate <=> 3-Sulfino-L-alanine. 3-Sulfino-L-alanine + 2-Oxoglutarate <=> 3-Sulfinylpyruvate + L-Glutamate (R02619, EC 2.6.1.1). Catalysed by aspartate aminotransferase: CCZ37_15395.
  L-Cysteine + [Enzyme]-cysteine <=> [Enzyme]-S-sulfanylcysteine. [Enzyme]-cysteine + L-Cysteine <=> [Enzyme]-S-sulfanylcysteine + L-Alanine (R07460, EC 2.8.1.7). Catalysed by cysteine desulfurase: CCZ37_03300.
  Mercaptopyruvate <=> L-Cysteine. L-Cysteine + 2-Oxoglutarate <=> Mercaptopyruvate + Glutamate (R00896, EC 2.6.1.1). Catalysed by aspartate aminotransferase: CCZ37_15395.
  Methylglyoxal <=> Hydroxyacetone. Methylglyoxal + NADPH + H+ <=> Hydroxyacetone + NADP+ (R02528, EC 1.1.1.-). Catalysed by NADP-dependent alcohol dehydrogenase: CCZ37_15235.
  Phosphoenolpyruvate <=> Pyruvate. Nucleoside triphosphate + Pyruvate <=> NDP + Phosphoenolpyruvate (R02320, EC 2.7.1.40). Catalysed by pyruvate kinase: CCZ37_01990, pyk.
  Oxaloacetate <=> L-Aspartate. L-Aspartate + H2O + Oxygen <=> Oxaloacetate + Ammonia + Hydrogen peroxide (R00357, EC 1.4.3.16). Catalysed by L-aspartate oxidase: CCZ37_10810.
  Oxaloacetate <=> Pyruvate. Oxaloacetate + 2 Sodium cation <=> Pyruvate + CO2 + 2 Sodium cation (R12212, EC 7.2.4.2). Catalysed by oxaloacetate decarboxylase (Na+ extruding) subunit alpha: oadA (CCZ37_02315); oxaloacetate decarboxylase (Na+ extruding) subunit gamma: CCZ37_02310; carboxybiotin decarboxylase: CCZ37_02320.
  2-Oxoglutarate <=> Succinyl-CoA. 2-Oxoglutarate + CoA + NAD+ <=> Succinyl-CoA + CO2 + NADH + H+ (R08549, EC 1.2.1.105). Catalysed by 2-oxoglutarate dehydrogenase E1 component: sucA; dihydrolipoyl dehydrogenase: lpdA, CCZ37_11735; 2-oxoglutarate dehydrogenase E2 component (dihydrolipoamide succinyltransferase): CCZ37_09050.
  D-Glutamate <=> D-Glutamine. D-Glutamine + H2O <=> D-Glutamate + Ammonia (R01579, EC 3.5.1.2). Catalysed by glutaminase: CCZ37_01800.
  L-Glutamine <=> D-Glutamine (R00579, EC 5.1.1.10). Catalysed by amino-acid racemase: alr.
  Long-chain acyl-[acyl-carrier protein] <=> 5'-Methylthioadenosine. Acyl-[acyl-carrier protein] + S-Adenosyl-L-methionine <=> Acyl-carrier protein + 5'-Methylthioadenosine + N-Acyl-L-homoserine lactone (R08940, EC 2.3.1.184). Catalysed by acyl homoserine lactone synthase: CCZ37_14510.
  2-Methylprop-2-enoyl-CoA <=> (S)-3-Hydroxyisobutyryl-CoA. 2-Methylprop-2-enoyl-CoA + H2O <=> (S)-3-Hydroxyisobutyryl-CoA (R04224, EC 4.2.1.17). Catalysed by 3-hydroxyacyl-CoA dehydrogenase / enoyl-CoA hydratase / 3-hydroxybutyryl-CoA epimerase: CCZ37_08365; 3-hydroxyacyl-CoA dehydrogenase / enoyl-CoA hydratase / 3-hydroxybutyryl-CoA epimerase / enoyl-CoA isomerase: fadB.
  Phenylpyruvate <=> 2-Hydroxyphenylacetate. Phenylpyruvate + Oxygen <=> 2-Hydroxyphenylacetate + CO2 (R01372, EC 1.13.11.27). Catalysed by 4-hydroxyphenylpyruvate dioxygenase: hppD.
  L-Phenylalanine <=> 2-Phenylacetamide. L-Phenylalanine + Oxygen <=> 2-Phenylacetamide + CO2 (R00698, EC 1.11.1.21). Catalysed by catalase-peroxidase: katG (CCZ37_03440).
  L-Phenylalanine <=> L-Tyrosine. Tetrahydrobiopterin + L-Phenylalanine + Oxygen <=> Dihydrobiopterin + L-Tyrosine + H2O (R01795, EC 1.14.16.1). Catalysed by phenylalanine-4-hydroxylase: CCZ37_18000.
  Mandelonitrile <=> Prunasin. Prunasin + H2O <=> Mandelonitrile + D-Glucose (R02558, EC 3.2.1.21). Catalysed by beta-glucosidase: CCZ37_05120.
  Prunasin <=> Amygdalin. Prunasin + D-Glucose <=> Amygdalin + H2O (R02985, EC 3.2.1.21). Catalysed by beta-glucosidase: CCZ37_05120.
  Quercetin <=> Isoquercitrin. Isoquercitrin + H2O <=> Quercetin + beta-D-Glucose (R13065, EC 3.2.1.21). Catalysed by beta-glucosidase: CCZ37_05120.
  4-Coumaryl alcohol <=> p-Hydroxyphenyl lignin (R04007, EC 1.11.1.21). Catalysed by catalase-peroxidase: katG.
  Coniferyl alcohol <=> Guaiacyl lignin (R02596, EC 1.11.1.21). Catalysed by catalase-peroxidase: katG.
  Sinapyl alcohol <=> Syringyl lignin (R03919, EC 1.11.1.21). Catalysed by catalase-peroxidase: katG.
  Itaconate <=> Itaconyl-CoA. ATP + Itaconate + CoA <=> ADP + Orthophosphate + Itaconyl-CoA (R02404, EC 6.2.1.5). Catalysed by succinyl-CoA synthetase alpha subunit: CCZ37_09040; succinyl-CoA synthetase beta subunit: CCZ37_09045.
  Glycerone phosphate <=> Methylglyoxal. Glycerone phosphate <=> Methylglyoxal + Orthophosphate (R01016, EC 4.2.3.3). Catalysed by methylglyoxal synthase: CCZ37_15190.
  GTP <=> GMP. GTP + H2O <=> GMP + Diphosphate (R00426, EC 3.6.1.9). Catalysed by nucleoside triphosphate diphosphatase: CCZ37_10735.
  GTP <=> Guanosine 3'-diphosphate 5'-triphosphate. ATP + GTP <=> AMP + Guanosine 3'-diphosphate 5'-triphosphate (R00429, EC 2.7.6.5). Catalysed by GTP pyrophosphokinase: CCZ37_10740; GTP diphosphokinase / guanosine-3',5'-bis(diphosphate) 3'-diphosphatase: CCZ37_00500.
  Guanosine 3'-diphosphate 5'-triphosphate <=> Guanosine 3',5'-bis(diphosphate). Guanosine 3'-diphosphate 5'-triphosphate + H2O <=> Guanosine 3',5'-bis(diphosphate) + Orthophosphate (R03409, EC 3.6.1.11, 3.6.1.40). Catalysed by exopolyphosphatase / guanosine-5'-triphosphate,3'-diphosphate pyrophosphatase: CCZ37_00520, ppx (CCZ37_03200).
  Guanosine 3',5'-bis(diphosphate) <=> GDP. Guanosine 3',5'-bis(diphosphate) + H2O <=> GDP + Diphosphate (R00336, EC 3.1.7.2). Catalysed by GTP diphosphokinase / guanosine-3',5'-bis(diphosphate) 3'-diphosphatase: CCZ37_00500.
  GDP <=> GTP. GTP + Pyruvate <=> GDP + Phosphoenolpyruvate (R00430, EC 2.7.1.40). Catalysed by pyruvate kinase: CCZ37_01990, pyk.
  GTP <=> 3',5'-Cyclic GMP. GTP <=> 3',5'-Cyclic GMP + Diphosphate (R00434, EC 4.6.1.1). Catalysed by adenylate cyclase, class 1: CCZ37_00620.
  GMP <=> Guanosine. ATP + Guanosine <=> ADP + GMP (R01228, EC 2.7.1.73). Catalysed by inosine kinase: CCZ37_07675, CCZ37_14885.
  Guanine <=> GMP. GMP + Diphosphate <=> Guanine + 5-Phospho-alpha-D-ribose 1-diphosphate (R01229, EC 2.4.2.22, 2.4.2.8). Catalysed by hypoxanthine phosphoribosyltransferase: hpt (CCZ37_02475); xanthine phosphoribosyltransferase: CCZ37_09990.
  Xanthine <=> Xanthosine 5'-phosphate. Xanthosine 5'-phosphate + Diphosphate <=> Xanthine + 5-Phospho-alpha-D-ribose 1-diphosphate (R02142, EC 2.4.2.22, 2.4.2.8). Catalysed by hypoxanthine phosphoribosyltransferase: hpt; xanthine phosphoribosyltransferase: CCZ37_09990.
  Xanthosine 5'-phosphate <=> Xanthosine. Xanthosine 5'-phosphate + H2O <=> Xanthosine + Orthophosphate (R02719, EC 3.1.3.5). Catalysed by 5'-nucleotidase: CCZ37_15580; 5'/3'-nucleotidase: CCZ37_02190; 5'-nucleotidase / UDP-sugar diphosphatase: ushA.
  Xanthosine <=> Xanthine. Xanthosine + Orthophosphate <=> Xanthine + alpha-D-Ribose 1-phosphate (R02297, EC 2.4.2.1). Catalysed by purine-nucleoside phosphorylase: deoD; purine/pyrimidine-nucleoside phosphorylase: CCZ37_14150.
  dGTP <=> dGMP. dGTP + H2O <=> dGMP + Diphosphate (R01855, EC 3.6.1.-). Catalysed by XTP/dITP diphosphohydrolase: CCZ37_01810.
  dGTP <=> Deoxyguanosine. dGTP + H2O <=> Deoxyguanosine + Triphosphate (R01856, EC 3.1.5.1). Catalysed by dGTPase: CCZ37_08625.
  Deoxyguanosine <=> dGMP. dGMP + H2O <=> Deoxyguanosine + Orthophosphate (R01968, EC 3.1.3.5, 3.1.3.89). Catalysed by 5'-nucleotidase: CCZ37_15580; 5'/3'-nucleotidase: CCZ37_02190; 5'-deoxynucleotidase: CCZ37_08620; 5'-nucleotidase / UDP-sugar diphosphatase: ushA.
  Deoxyguanosine <=> Guanine. Deoxyguanosine + Orthophosphate <=> Guanine + 2-Deoxy-D-ribose 1-phosphate (R01969, EC 2.4.2.1). Catalysed by purine-nucleoside phosphorylase: deoD.
  GTP <=> dGTP. GTP + Formate <=> dGTP + CO2 + H2O (R11633, EC 1.1.98.6). Catalysed by ribonucleoside-triphosphate reductase (formate): CCZ37_15385.
  Dihydrofolate <=> Folate. Dihydrofolate + NAD+ <=> Folate + NADH + H+ (R02235, EC 1.5.1.3). Catalysed by dihydrofolate reductase: CCZ37_01695.
  Folate <=> Tetrahydrofolate. Tetrahydrofolate + 2 NAD+ <=> Folate + 2 NADH + 2 H+ (R00937, EC 1.5.1.3). Catalysed by dihydrofolate reductase: CCZ37_01695.
  Tetrahydrofolate <=> 10-Formyltetrahydrofolate. 10-Formyltetrahydrofolate + H2O <=> Formate + Tetrahydrofolate (R00944, EC 3.5.1.10). Catalysed by formyltetrahydrofolate deformylase: purU (CCZ37_08245).
  Folinic acid <=> 5,10-Methenyltetrahydrofolate. ATP + Folinic acid + H+ <=> ADP + Orthophosphate + 5,10-Methenyltetrahydrofolate (R02301, EC 6.3.3.2). Catalysed by 5-formyltetrahydrofolate cyclo-ligase: CCZ37_10865.
  Tetrahydrofolate <=> 10-Formyltetrahydrofolate. L-Methionyl-tRNA + 10-Formyltetrahydrofolate <=> Tetrahydrofolate + N-Formylmethionyl-tRNA (R03940, EC 2.1.2.9). Catalysed by methionyl-tRNA formyltransferase: CCZ37_00165.
  Tetrahydrofolate <=> 5,10-Methenyltetrahydrofolate. 5'-Phosphoribosylglycinamide + 5,10-Methenyltetrahydrofolate + H2O <=> 5'-Phosphoribosyl-N-formylglycinamide + Tetrahydrofolate (R04326, EC 2.1.2.2). Catalysed by phosphoribosylglycinamide formyltransferase 1: CCZ37_09750.
  Folate <=> Tetrahydrofolate. Tetrahydrofolate + 2 NADP+ <=> Folate + 2 NADPH + 2 H+ (R00940, EC 1.5.1.3). Catalysed by dihydrofolate reductase: CCZ37_01695.
  Dihydrofolate <=> Folate. Dihydrofolate + NADP+ <=> Folate + NADPH + H+ (R02236, EC 1.5.1.3). Catalysed by dihydrofolate reductase: CCZ37_01695.
  Thiosulfate <=> Sulfite. Thiosulfate + Cyanide ion <=> Sulfite + Thiocyanate (R01931, EC 2.8.1.1). Catalysed by thiosulfate/3-mercaptopyruvate sulfurtransferase: CCZ37_15485; thiosulfate sulfurtransferase: CCZ37_00760; thiosulfate sulfurtransferase: CCZ37_13615.
  P1,P4-Bis(5'-adenosyl)tetraphosphate <=> ADP. P1,P4-Bis(5'-adenosyl)tetraphosphate + H2O <=> 2 ADP (R00125, EC 3.6.1.41). Catalysed by bis(5'-nucleosyl)-tetraphosphatase (symmetrical): apaH (CCZ37_01700).
  AMP <=> Adenine. AMP + H2O <=> Adenine + D-Ribose 5-phosphate (R00182, EC 3.2.2.4). Catalysed by pyrimidine/purine-5'-nucleotide nucleosidase: CCZ37_03750.
  Adenosine <=> Adenine. Adenosine + Orthophosphate <=> Adenine + alpha-D-Ribose 1-phosphate (R01561, EC 2.4.2.1). Catalysed by purine-nucleoside phosphorylase: deoD; purine-nucleoside/S-methyl-5'-thioadenosine phosphorylase / adenosine deaminase: CCZ37_03125; purine/pyrimidine-nucleoside phosphorylase: CCZ37_14150.
  AMP <=> Adenine. AMP + Diphosphate <=> Adenine + 5-Phospho-alpha-D-ribose 1-diphosphate (R00190, EC 2.4.2.7). Catalysed by adenine phosphoribosyltransferase: CCZ37_08335.
  ATP <=> AMP. ATP + H2O <=> AMP + Diphosphate (R00087, EC 3.6.1.9). Catalysed by nucleoside triphosphate diphosphatase: CCZ37_10735.
  ATP <=> 3',5'-Cyclic AMP. ATP <=> 3',5'-Cyclic AMP + Diphosphate (R00089, EC 4.6.1.1). Catalysed by adenylate cyclase, class 1: CCZ37_00620.
  3',5'-Cyclic AMP <=> AMP. 3',5'-Cyclic AMP + H2O <=> AMP (R00191, EC 3.1.4.53). Catalysed by 3',5'-cyclic-AMP phosphodiesterase: CCZ37_10655.
  dATP <=> dADP. dATP + Pyruvate <=> dADP + Phosphoenolpyruvate (R01138, EC 2.7.1.40). Catalysed by pyruvate kinase: CCZ37_01990, pyk.
  dADP <=> dAMP. ATP + dAMP <=> ADP + dADP (R01547, EC 2.7.4.3). Catalysed by adenylate kinase: CCZ37_04170.
  dAMP <=> Deoxyadenosine. dAMP + H2O <=> Deoxyadenosine + Orthophosphate (R02088, EC 3.1.3.5, 3.1.3.89). Catalysed by 5'-nucleotidase: CCZ37_15580; 5'/3'-nucleotidase: CCZ37_02190; 5'-deoxynucleotidase: CCZ37_08620; 5'-nucleotidase / UDP-sugar diphosphatase: ushA.
  Deoxyadenosine <=> Deoxyinosine. Deoxyadenosine + H2O <=> Deoxyinosine + Ammonia (R02556, EC 3.5.4.4). Catalysed by adenosine deaminase: CCZ37_00300.
  Deoxyadenosine <=> Adenine. Deoxyadenosine + Orthophosphate <=> Adenine + 2-Deoxy-D-ribose 1-phosphate (R02557, EC 2.4.2.1). Catalysed by purine-nucleoside phosphorylase: deoD.
  ATP <=> dATP. ATP + Formate <=> dATP + CO2 + H2O (R11634, EC 1.1.98.6). Catalysed by ribonucleoside-triphosphate reductase (formate): CCZ37_15385.
  L-Methionine <=> L-Methionine S-oxide. L-Methionine + Thioredoxin disulfide + H2O <=> L-Methionine S-oxide + Thioredoxin (R02025, EC 1.8.4.14). Catalysed by L-methionine (R)-S-oxide reductase: CCZ37_06290.
  Cob(I)yrinate a,c diamide <=> Adenosyl cobyrinate a,c diamide. Cob(I)yrinate a,c diamide + ATP <=> Adenosyl cobyrinate a,c diamide + Triphosphate (R05220, EC 2.5.1.17). Catalysed by cob(I)alamin adenosyltransferase: cobO.
  1-(5'-Phosphoribosyl)-5-amino-4-imidazolecarboxamide <=> 5-Amino-4-imidazolecarboxyamide. 1-(5'-Phosphoribosyl)-5-amino-4-imidazolecarboxamide + Diphosphate <=> 5-Amino-4-imidazolecarboxyamide + 5-Phospho-alpha-D-ribose 1-diphosphate (R04378, EC 2.4.2.7). Catalysed by adenine phosphoribosyltransferase: CCZ37_08335.
  IMP <=> Inosine. ATP + Inosine <=> ADP + IMP (R01131, EC 2.7.1.73). Catalysed by inosine kinase: CCZ37_07675, CCZ37_14885.
  Hypoxanthine <=> Deoxyinosine. Deoxyinosine + Orthophosphate <=> Hypoxanthine + 2-Deoxy-D-ribose 1-phosphate (R02748, EC 2.4.2.1). Catalysed by purine-nucleoside phosphorylase: deoD.
  IMP <=> Hypoxanthine. IMP + Diphosphate <=> Hypoxanthine + 5-Phospho-alpha-D-ribose 1-diphosphate (R01132, EC 2.4.2.8). Catalysed by hypoxanthine phosphoribosyltransferase: hpt.
  IMP <=> GMP. IMP + Ammonia + NADP+ <=> GMP + NADPH + H+ (R01134, EC 1.7.1.7). Catalysed by GMP reductase: CCZ37_14350.
  Dimethylallyl diphosphate <=> tRNA containing 6-isopentenyladenosine. Dimethylallyl diphosphate + tRNA adenine <=> Diphosphate + tRNA containing 6-isopentenyladenosine (R01122, EC 2.5.1.75). Catalysed by tRNA dimethylallyltransferase: CCZ37_01175.
  3-Methyl-2-oxobutanoic acid <=> L-Valine. L-Valine + Pyruvate <=> 3-Methyl-2-oxobutanoic acid + L-Alanine (R01215, EC 2.6.1.66). Catalysed by valine--pyruvate aminotransferase: CCZ37_00035; alanine-synthesizing transaminase: CCZ37_08615.
  2-Oxobutanoate <=> Propanoyl-CoA. 2-Oxobutanoate + CoA <=> Propanoyl-CoA + Formate (R06987, EC 2.3.1.54). Catalysed by formate C-acetyltransferase: pflB.
  D-Fructose <=> D-Fructose 6-phosphate. ATP + D-Fructose <=> ADP + D-Fructose 6-phosphate (R00760, EC 2.7.1.4). Catalysed by fructokinase: CCZ37_07035, CCZ37_07120.
  D-Fructose 1-phosphate <=> Glycerone phosphate. D-Fructose 1-phosphate <=> Glycerone phosphate + D-Glyceraldehyde (R02568, EC 4.1.2.13). Catalysed by fructose-bisphosphate aldolase, class II: CCZ37_01955.

This pathway is Metabolic pathways - Vibrio qinghaiensis.
KEGG pathway vqi01100
